A KEGG organism pathway
Organism: Rahnella aceris Y9602 (Prokaryotes > Bacteria > Enterobacteria > Rahnella) (part 3 of 3)
The steps and any description are KEGG's general ones. This genome's genes are matched to them by orthology.

Further reactions
- sn-Glycerol 3-phosphate <=> Glycerone phosphate. sn-Glycerol 3-phosphate + NAD+ <=> Glycerone phosphate + NADH + H+ (R00842, EC 1.1.1.94). Catalysed by glycerol-3-phosphate dehydrogenase (NAD(P)+): Rahaq_4330.
- sn-Glycerol 3-phosphate <=> Glycerone phosphate. sn-Glycerol 3-phosphate + NADP+ <=> Glycerone phosphate + NADPH + H+ (R00844, EC 1.1.1.94). Catalysed by glycerol-3-phosphate dehydrogenase (NAD(P)+): Rahaq_4330.
- sn-Glycerol 3-phosphate <=> Glycerone phosphate. sn-Glycerol 3-phosphate + FAD <=> Glycerone phosphate + FADH2 (R00848, EC 1.1.5.3). Catalysed by glycerol-3-phosphate dehydrogenase: Rahaq_0207.
- sn-Glycerol 3-phosphate <=> 1-Acyl-sn-glycerol 3-phosphate. sn-Glycerol 3-phosphate + Acyl-CoA <=> 1-Acyl-sn-glycerol 3-phosphate + CoA (R00851, EC 2.3.1.15). Catalysed by glycerol-3-phosphate O-acyltransferase: Rahaq_4096.
- sn-Glycerol 3-phosphate <=> 1-Acyl-sn-glycerol 3-phosphate. Acyl phosphate + sn-Glycerol 3-phosphate <=> 1-Acyl-sn-glycerol 3-phosphate + Orthophosphate (R12241, EC 2.3.1.275). Catalysed by acyl phosphate:glycerol-3-phosphate acyltransferase: Rahaq_0616.
- D-Ribulose 5-phosphate <=> D-Xylulose 5-phosphate (R01529, EC 5.1.3.1). Catalysed by ribulose-phosphate 3-epimerase: Rahaq_0272.
- 2-Polyprenyl-6-methoxyphenol <=> 2-Polyprenyl-6-methoxy-1,4-benzoquinone. 2-Polyprenyl-6-methoxyphenol + Oxygen <=> 2-Polyprenyl-6-methoxy-1,4-benzoquinone + H2O (R08773, EC 1.14.13.-). Catalysed by 2-octaprenyl-6-methoxyphenol hydroxylase: Rahaq_3501.
- 2-Polyprenyl-6-methoxy-1,4-benzoquinone <=> 2-Polyprenyl-3-methyl-6-methoxy-1,4-benzoquinone. 2-Polyprenyl-6-methoxy-1,4-benzoquinone + S-Adenosyl-L-methionine <=> 2-Polyprenyl-3-methyl-6-methoxy-1,4-benzoquinone + S-Adenosyl-L-homocysteine (R08774). Catalysed by demethylmenaquinone methyltransferase / 2-methoxy-6-polyprenyl-1,4-benzoquinol methylase: Rahaq_4161.
- 2-Polyprenyl-3-methyl-6-methoxy-1,4-benzoquinone <=> 2-Polyprenyl-3-methyl-5-hydroxy-6-methoxy-1,4-benzoquinone. 2-Polyprenyl-3-methyl-6-methoxy-1,4-benzoquinone + Reduced acceptor + Oxygen <=> 2-Polyprenyl-3-methyl-5-hydroxy-6-methoxy-1,4-benzoquinone + Acceptor + H2O (R08775, EC 1.14.13.-). Catalysed by 3-demethoxyubiquinol 3-hydroxylase: Rahaq_3189.
- D-Fructose 6-phosphate <=> D-Fructose 1,6-bisphosphate. ATP + D-Fructose 6-phosphate <=> ADP + D-Fructose 1,6-bisphosphate (R00756, EC 2.7.1.11). Catalysed by 6-phosphofructokinase 1: Rahaq_4324; 6-phosphofructokinase 2: Rahaq_0773.
- D-Fructose 1,6-bisphosphate <=> Glycerone phosphate + D-Glyceraldehyde 3-phosphate (R01068, EC 4.1.2.13). Catalysed by fructose-bisphosphate aldolase, class II: Rahaq_3518; fructose-bisphosphate aldolase, class I: Rahaq_4478.
- D-Glyceraldehyde 3-phosphate <=> Glycerone phosphate (R01015, EC 5.3.1.1). Catalysed by triosephosphate isomerase (TIM): Rahaq_4322.
- D-Glyceraldehyde 3-phosphate <=> 3-Phospho-D-glyceroyl phosphate. D-Glyceraldehyde 3-phosphate + Orthophosphate + NAD+ <=> 3-Phospho-D-glyceroyl phosphate + NADH + H+ (R01061, EC 1.2.1.12). Catalysed by glyceraldehyde 3-phosphate dehydrogenase (phosphorylating): Rahaq_2049, Rahaq_2194.
- D-Glyceraldehyde 3-phosphate + D-Fructose 6-phosphate <=> D-Erythrose 4-phosphate + D-Xylulose 5-phosphate. D-Fructose 6-phosphate + D-Glyceraldehyde 3-phosphate <=> D-Erythrose 4-phosphate + D-Xylulose 5-phosphate (R01067, EC 2.2.1.1). Catalysed by transketolase: Rahaq_1084, Rahaq_1249, Rahaq_1250, Rahaq_3521.
- D-Glyceraldehyde 3-phosphate + Sedoheptulose 7-phosphate <=> D-Xylulose 5-phosphate + D-Ribose 5-phosphate. Sedoheptulose 7-phosphate + D-Glyceraldehyde 3-phosphate <=> D-Ribose 5-phosphate + D-Xylulose 5-phosphate (R01641, EC 2.2.1.1). Catalysed by transketolase: Rahaq_1084, Rahaq_1249, Rahaq_1250, Rahaq_3521.
- D-Ribose 5-phosphate <=> 5-Phospho-alpha-D-ribose 1-diphosphate. ATP + D-Ribose 5-phosphate <=> AMP + 5-Phospho-alpha-D-ribose 1-diphosphate (R01049, EC 2.7.6.1). Catalysed by ribose-phosphate pyrophosphokinase: Rahaq_2280.
- D-Ribose 5-phosphate <=> D-Ribulose 5-phosphate (R01056, EC 5.3.1.6). Catalysed by ribose 5-phosphate isomerase A: Rahaq_3508.
- D-Glyceraldehyde 3-phosphate + Sedoheptulose 7-phosphate <=> D-Erythrose 4-phosphate + D-Fructose 6-phosphate. Sedoheptulose 7-phosphate + D-Glyceraldehyde 3-phosphate <=> D-Erythrose 4-phosphate + D-Fructose 6-phosphate (R08575, EC 2.2.1.2). Catalysed by transaldolase: Rahaq_1085, Rahaq_3794.
- D-Fructose 6-phosphate <=> D-Fructose 1,6-bisphosphate. D-Fructose 1,6-bisphosphate + H2O <=> D-Fructose 6-phosphate + Orthophosphate (R00762, EC 3.1.3.11). Catalysed by fructose-1,6-bisphosphatase II: Rahaq_4317; fructose-1,6-bisphosphatase I: Rahaq_0459.
- 2-Oxoadipate <=> Glutaryl-CoA. 2-Oxoadipate + CoA + NAD+ <=> Glutaryl-CoA + CO2 + NADH + H+ (R01933, EC 1.2.1.-). Catalysed by dihydrolipoyl dehydrogenase: Rahaq_3703; 2-oxoglutarate dehydrogenase E2 component (dihydrolipoamide succinyltransferase): Rahaq_3148.
- Indole <=> L-Tryptophan. L-Serine + Indole <=> L-Tryptophan + H2O (R00674, EC 4.2.1.20). Catalysed by tryptophan synthase alpha chain: Rahaq_2622; tryptophan synthase beta chain: Rahaq_2621.
- S-Adenosyl-L-methionine <=> S-Adenosylmethioninamine. S-Adenosyl-L-methionine + H+ <=> S-Adenosylmethioninamine + CO2 (R00178, EC 4.1.1.50). Catalysed by S-adenosylmethionine decarboxylase: Rahaq_3688.
- Shikimate <=> 3-Dehydroshikimate. Shikimate + PQQ <=> 3-Dehydroshikimate + PQQH2 (R02415, EC 1.1.5.8). Catalysed by quinate dehydrogenase (quinone): Rahaq_4718.
- Urea <=> Urea-1-carboxylate. ATP + Urea + HCO3- <=> ADP + Orthophosphate + Urea-1-carboxylate (R00774, EC 6.3.4.6). Catalysed by urea/guanidine carboxylase: Rahaq_0075.
- Urea-1-carboxylate <=> CO2. Urea-1-carboxylate + H2O <=> 2 CO2 + 2 Ammonia (R00005, EC 3.5.1.54). Catalysed by allophanate hydrolase: Rahaq_0076.
- L-Arginine <=> L-Citrulline. L-Arginine + H2O <=> L-Citrulline + Ammonia (R00552, EC 3.5.3.6). Catalysed by arginine deiminase: Rahaq_3887.
- L-Arginine <=> Agmatine. L-Arginine <=> Agmatine + CO2 (R00566, EC 4.1.1.19). Catalysed by arginine decarboxylase: Rahaq_3530.
- Agmatine <=> N-Carbamoylputrescine. Agmatine + H2O <=> N-Carbamoylputrescine + Ammonia (R01416, EC 3.5.3.12). Catalysed by agmatine deiminase: Rahaq_0922.
- Prephenate <=> 3-(4-Hydroxyphenyl)pyruvate. Prephenate + NAD+ <=> 3-(4-Hydroxyphenyl)pyruvate + CO2 + NADH + H+ (R01728, EC 1.3.1.12). Catalysed by chorismate mutase / prephenate dehydrogenase: Rahaq_0731.
- Isocitrate <=> Oxalosuccinate. Isocitrate + NADP+ <=> Oxalosuccinate + NADPH + H+ (R01899, EC 1.1.1.42). Catalysed by isocitrate dehydrogenase: Rahaq_2919.
- Oxalosuccinate <=> 2-Oxoglutarate. Oxalosuccinate <=> 2-Oxoglutarate + CO2 (R00268, EC 1.1.1.42). Catalysed by isocitrate dehydrogenase: Rahaq_2919.
- (S)-Malate <=> Oxaloacetate. (S)-Malate + Quinone <=> Oxaloacetate + Hydroquinone (R00361, EC 1.1.5.4). Catalysed by malate dehydrogenase (quinone): Rahaq_0126, Rahaq_0133.
- (S)-Malate <=> Fumarate. (S)-Malate <=> Fumarate + H2O (R01082, EC 4.2.1.2). Catalysed by fumarate hydratase, class I: Rahaq_5029; fumarate hydratase, class II: Rahaq_2205.
- D-Glucose 1-phosphate <=> alpha-D-Glucose 6-phosphate (R00959, EC 5.4.2.2). Catalysed by phosphoglucomutase: Rahaq_3173.
- alpha-D-Glucose 6-phosphate <=> beta-D-Glucose 6-phosphate (R02739, EC 5.1.3.15, 5.3.1.9). Catalysed by glucose-6-phosphate 1-epimerase: Rahaq_2048; glucose-6-phosphate isomerase: Rahaq_4100.
- beta-D-Glucose 6-phosphate <=> D-Glucono-1,5-lactone 6-phosphate. beta-D-Glucose 6-phosphate + NADP+ <=> D-Glucono-1,5-lactone 6-phosphate + NADPH + H+ (R02736, EC 1.1.1.363, 1.1.1.49). Catalysed by glucose-6-phosphate 1-dehydrogenase: Rahaq_1998.
- D-Glucono-1,5-lactone 6-phosphate <=> 6-Phospho-D-gluconate. D-Glucono-1,5-lactone 6-phosphate + H2O <=> 6-Phospho-D-gluconate (R02035, EC 3.1.1.31). Catalysed by 6-phosphogluconolactonase: Rahaq_3108.
- 6-Phospho-D-gluconate <=> D-Ribulose 5-phosphate. 6-Phospho-D-gluconate + NADP+ <=> D-Ribulose 5-phosphate + CO2 + NADPH + H+ (R01528, EC 1.1.1.44). Catalysed by 6-phosphogluconate dehydrogenase: Rahaq_1759.
- 6-Phospho-D-gluconate <=> D-Ribulose 5-phosphate. 6-Phospho-D-gluconate + NAD+ <=> D-Ribulose 5-phosphate + CO2 + NADH + H+ (R10221, EC 1.1.1.343). Catalysed by 6-phosphogluconate dehydrogenase: Rahaq_1759.
- beta-D-Glucose 6-phosphate <=> D-Glucono-1,5-lactone 6-phosphate. beta-D-Glucose 6-phosphate + NAD+ <=> D-Glucono-1,5-lactone 6-phosphate + NADH + H+ (R10907, EC 1.1.1.363). Catalysed by glucose-6-phosphate 1-dehydrogenase: Rahaq_1998.
- alpha-D-Glucose 6-phosphate <=> beta-D-Fructose 6-phosphate (R02740, EC 5.3.1.9). Catalysed by glucose-6-phosphate isomerase: Rahaq_4100.
- alpha-D-Glucose 6-phosphate <=> D-Fructose 6-phosphate (R13199, EC 5.3.1.9). Catalysed by glucose-6-phosphate isomerase: Rahaq_4100.
- D-Glucose 1-phosphate <=> D-Glucose 6-phosphate (R08639, EC 5.4.2.2). Catalysed by phosphoglucomutase: Rahaq_3173.
- D-Glucose 6-phosphate <=> D-Glucose. ATP + D-Glucose <=> ADP + D-Glucose 6-phosphate (R00299, EC 2.7.1.2). Catalysed by glucokinase: Rahaq_1130.
- D-Glucose <=> D-Glucono-1,5-lactone. D-Glucose + Quinone <=> D-Glucono-1,5-lactone + Hydroquinone (R00305, EC 1.1.5.9). Catalysed by glucose dehydrogenase: Rahaq_1025, Rahaq_2268.
- D-Gluconic acid <=> 6-Phospho-D-gluconate. ATP + D-Gluconic acid <=> ADP + 6-Phospho-D-gluconate (R01737, EC 2.7.1.12). Catalysed by gluconokinase: Rahaq_0196, Rahaq_2353.
- D-Glucose <=> D-Glucono-1,5-lactone. D-Glucose + Ubiquinone <=> D-Glucono-1,5-lactone + Ubiquinol (R06620, EC 1.1.5.2). Catalysed by quinoprotein glucose dehydrogenase: Rahaq_4778.
- D-Glucose 6-phosphate <=> D-Fructose 6-phosphate (R00771, EC 5.3.1.9). Catalysed by glucose-6-phosphate isomerase: Rahaq_4100.
- 1D-myo-Inositol 3-phosphate <=> myo-Inositol. 1D-myo-Inositol 3-phosphate + H2O <=> myo-Inositol + Orthophosphate (R01187, EC 3.1.3.25). Catalysed by myo-inositol-1(or 4)-monophosphatase: Rahaq_1033, Rahaq_4042.
- Starch <=> D-Glucose 1-phosphate. Starch + Orthophosphate <=> Amylose + D-Glucose 1-phosphate (R02111, EC 2.4.1.1). Catalysed by glycogen phosphorylase: Rahaq_0206, Rahaq_0223, Rahaq_0534; 4-alpha-glucanotransferase: Rahaq_0224, Rahaq_0535.
- Starch <=> Maltose + Dextrin. Starch <=> Dextrin + Maltose (R02112, EC 3.2.1.1). Catalysed by alpha-amylase: Rahaq_3312, Rahaq_4484.
- Maltodextrin <=> Maltose. Maltodextrin + H2O <=> Maltose (R11262, EC 3.2.1.1). Catalysed by alpha-amylase: Rahaq_3312, Rahaq_4484.
- alpha,alpha-Trehalose <=> D-Glucose. alpha,alpha-Trehalose + H2O <=> 2 D-Glucose (R00010, EC 3.2.1.28). Catalysed by alpha,alpha-trehalase: Rahaq_4452.
- L-Homoserine <=> O-Succinyl-L-homoserine. Succinyl-CoA + L-Homoserine <=> CoA + O-Succinyl-L-homoserine (R01777, EC 2.3.1.46). Catalysed by homoserine O-succinyltransferase/O-acetyltransferase: Rahaq_4116.
- O-Succinyl-L-homoserine <=> Succinate + L-Cystathionine. O-Succinyl-L-homoserine + L-Cysteine <=> L-Cystathionine + Succinate (R03260, EC 2.5.1.48). Catalysed by cystathionine gamma-synthase: Rahaq_4304.
- Succinate <=> Fumarate. Succinate + NAD+ <=> Fumarate + NADH + H+ (R00402, EC 1.3.1.6). Catalysed by fumarate reductase (NADH): Rahaq_2310, Rahaq_5031.
- Succinate <=> Succinyl-CoA. ATP + Succinate + CoA <=> ADP + Orthophosphate + Succinyl-CoA (R00405, EC 6.2.1.5). Catalysed by succinyl-CoA synthetase alpha subunit: Rahaq_3146; succinyl-CoA synthetase beta subunit: Rahaq_3147.
- Succinate <=> Fumarate. Quinone + Succinate <=> Hydroquinone + Fumarate (R02164, EC 1.3.5.1). Catalysed by succinate dehydrogenase flavoprotein subunit: Rahaq_3151; succinate dehydrogenase iron-sulfur subunit: Rahaq_3150; succinate dehydrogenase cytochrome b subunit: Rahaq_3153; succinate dehydrogenase membrane anchor subunit: Rahaq_3152; succinate dehydrogenase flavoprotein subunit: Rahaq_0413; succinate dehydrogenase iron-sulfur subunit: Rahaq_0412; succinate dehydrogenase subunit C: Rahaq_0411; succinate dehydrogenase subunit D: Rahaq_0410.
- L-Threonine <=> Glycine. L-Threonine <=> Glycine + Acetaldehyde (R00751, EC 4.1.2.48). Catalysed by threonine aldolase: Rahaq_1434.
- L-Threonine <=> 2-Oxobutanoate. L-Threonine <=> 2-Oxobutanoate + Ammonia (R00996, EC 4.3.1.19). Catalysed by threonine dehydratase: Rahaq_4271.
- Penicillin <=> Penicilloic acid. Penicillin + H2O <=> Penicilloic acid (R06363, EC 3.5.2.6). Catalysed by beta-lactamase class A: Rahaq_4870.
- Fe-coproporphyrin III <=> Coproporphyrin III. Fe-coproporphyrin III + 2 H+ <=> Coproporphyrin III + Fe2+ (R11329, EC 4.99.1.9). Catalysed by protoporphyrin/coproporphyrin ferrochelatase: Rahaq_3306.
- Aminofructose 6-phosphate <=> Iminoerythrose 4-phosphate. Aminofructose 6-phosphate + D-Ribose 5-phosphate <=> Iminoerythrose 4-phosphate + Sedoheptulose 7-phosphate (R06590, EC 2.2.1.1). Catalysed by transketolase: Rahaq_1084, Rahaq_1249, Rahaq_1250, Rahaq_3521.
- AMP <=> ADP. ATP + AMP <=> 2 ADP (R00127, EC 2.7.4.3). Catalysed by adenylate kinase: Rahaq_3307.
- IMP <=> 1-(5'-Phosphoribosyl)-5-formamido-4-imidazolecarboxamide. IMP + H2O <=> 1-(5'-Phosphoribosyl)-5-formamido-4-imidazolecarboxamide (R01127, EC 3.5.4.10). Catalysed by phosphoribosylaminoimidazolecarboxamide formyltransferase / IMP cyclohydrolase: Rahaq_4117.
- IMP <=> Xanthosine 5'-phosphate. IMP + NAD+ + H2O <=> Xanthosine 5'-phosphate + NADH + H+ (R01130, EC 1.1.1.205). Catalysed by IMP dehydrogenase: Rahaq_1056.
- Xanthosine 5'-phosphate <=> Xanthine. Xanthosine 5'-phosphate + Diphosphate <=> Xanthine + 5-Phospho-alpha-D-ribose 1-diphosphate (R02142, EC 2.4.2.22, 2.4.2.8). Catalysed by hypoxanthine phosphoribosyltransferase: Rahaq_3678; xanthine phosphoribosyltransferase: Rahaq_0958.
- Xanthosine 5'-phosphate <=> Xanthosine. Xanthosine 5'-phosphate + H2O <=> Xanthosine + Orthophosphate (R02719, EC 3.1.3.5). Catalysed by 5'-nucleotidase: Rahaq_3187; 5'/3'-nucleotidase: Rahaq_0684.
- Xanthosine <=> Xanthine. Xanthosine + Orthophosphate <=> Xanthine + alpha-D-Ribose 1-phosphate (R02297, EC 2.4.2.1). Catalysed by purine-nucleoside phosphorylase: Rahaq_3820; purine/pyrimidine-nucleoside phosphorylase: Rahaq_3402.
- L-Asparagine <=> L-Aspartate. L-Asparagine + H2O <=> L-Aspartate + Ammonia (R00485, EC 3.5.1.1). Catalysed by L-asparaginase: Rahaq_2053; L-asparaginase / beta-aspartyl-peptidase: Rahaq_1405.
- Sulfate <=> Adenylyl sulfate. ATP + Sulfate <=> Diphosphate + Adenylyl sulfate (R00529, EC 2.7.7.4). Catalysed by sulfate adenylyltransferase subunit 1: Rahaq_0677; sulfate adenylyltransferase subunit 2: Rahaq_0676.
- L-Asparagine <=> L-Aspartate. ATP + L-Aspartate + L-Glutamine + H2O <=> AMP + Diphosphate + L-Asparagine + L-Glutamate (R00578, EC 6.3.5.4). Catalysed by asparagine synthase (glutamine-hydrolysing): Rahaq_3188.
- N-Acetylornithine <=> L-Ornithine. N-Acetylornithine + H2O <=> Acetate + L-Ornithine (R00669, EC 3.5.1.16). Catalysed by acetylornithine deacetylase: Rahaq_2416, Rahaq_4300.
- (S)-Lactate <=> Pyruvate. (S)-Lactate + NAD+ <=> Pyruvate + NADH + H+ (R00703, EC 1.1.1.27). Catalysed by L-lactate dehydrogenase: Rahaq_3244.
- Ethanol <=> Acetaldehyde. Ethanol + NADP+ <=> Acetaldehyde + NADPH + H+ (R00746, EC 1.1.1.2). Catalysed by alcohol/geraniol dehydrogenase (NADP+): Rahaq_0643; alcohol dehydrogenase (NADP+): Rahaq_1924, Rahaq_2359.
- Ethanol <=> Acetaldehyde. Ethanol + NAD+ <=> Acetaldehyde + NADH + H+ (R00754, EC 1.1.1.1). Catalysed by S-(hydroxymethyl)glutathione dehydrogenase / alcohol dehydrogenase: Rahaq_1411; acetaldehyde dehydrogenase / alcohol dehydrogenase: Rahaq_2642; alcohol dehydrogenase, propanol-preferring: Rahaq_2865; alcohol dehydrogenase: Rahaq_3846, Rahaq_4906.
- 5-Phosphoribosylamine <=> 5-Phospho-alpha-D-ribose 1-diphosphate. 5-Phosphoribosylamine + Diphosphate + L-Glutamate <=> L-Glutamine + 5-Phospho-alpha-D-ribose 1-diphosphate + H2O (R01072, EC 2.4.2.14). Catalysed by amidophosphoribosyltransferase: Rahaq_1234.
- L-Leucine <=> 4-Methyl-2-oxopentanoate. L-Leucine + 2-Oxoglutarate <=> 4-Methyl-2-oxopentanoate + L-Glutamate (R01090, EC 2.6.1.42). Catalysed by branched-chain amino acid aminotransferase: Rahaq_4273.
- Butanoyl-CoA <=> Crotonoyl-CoA. Butanoyl-CoA + NAD+ <=> Crotonoyl-CoA + NADH + H+ (R01171, EC 1.3.1.44). Catalysed by enoyl-[acyl-carrier protein] reductase / trans-2-enoyl-CoA reductase (NAD+): Rahaq_4751.
- Butanoyl-CoA <=> Crotonoyl-CoA. Butanoyl-CoA + FAD <=> FADH2 + Crotonoyl-CoA (R01175, EC 1.3.8.7). Catalysed by acyl-CoA dehydrogenase: Rahaq_4688, Rahaq_4692.
- alpha-D-Glucose <=> beta-D-Glucose (R01602, EC 5.1.3.3). Catalysed by aldose 1-epimerase: Rahaq_3123.
- beta-D-Glucose <=> beta-D-Glucose 6-phosphate. ATP + beta-D-Glucose <=> ADP + beta-D-Glucose 6-phosphate (R01600, EC 2.7.1.2). Catalysed by glucokinase: Rahaq_1130.
- Apo-[acyl-carrier protein] <=> Acyl-carrier protein. CoA + Apo-[acyl-carrier protein] <=> Adenosine 3',5'-bisphosphate + Acyl-carrier protein (R01625, EC 2.7.8.7). Catalysed by holo-[acyl-carrier protein] synthase: Rahaq_3430.
- alpha-D-Glucose <=> alpha-D-Glucose 6-phosphate. ATP + alpha-D-Glucose <=> ADP + alpha-D-Glucose 6-phosphate (R01786, EC 2.7.1.2). Catalysed by glucokinase: Rahaq_1130.
- (S)-3-Hydroxybutanoyl-CoA <=> Acetoacetyl-CoA. (S)-3-Hydroxybutanoyl-CoA + NAD+ <=> Acetoacetyl-CoA + NADH + H+ (R01975, EC 1.1.1.35). Catalysed by 3-hydroxyacyl-CoA dehydrogenase / enoyl-CoA hydratase / 3-hydroxybutyryl-CoA epimerase: Rahaq_1207; 3-hydroxyacyl-CoA dehydrogenase / enoyl-CoA hydratase / 3-hydroxybutyryl-CoA epimerase / enoyl-CoA isomerase: Rahaq_4149.
- N-Acetylornithine <=> N-Acetyl-L-glutamate 5-semialdehyde. N-Acetylornithine + 2-Oxoglutarate <=> N-Acetyl-L-glutamate 5-semialdehyde + L-Glutamate (R02283, EC 2.6.1.11). Catalysed by acetylornithine/N-succinyldiaminopimelate aminotransferase: Rahaq_0285.
- Prunasin <=> Mandelonitrile. Prunasin + H2O <=> Mandelonitrile + D-Glucose (R02558, EC 3.2.1.21). Catalysed by beta-glucosidase: Rahaq_0531, Rahaq_1966.
- (R,R)-Butane-2,3-diol <=> (R)-Acetoin. (R,R)-Butane-2,3-diol + NAD+ <=> (R)-Acetoin + NADH + H+ (R02946, EC 1.1.1.4). Catalysed by meso-butanediol dehydrogenase / (S,S)-butanediol dehydrogenase / diacetyl reductase: Rahaq_4555.
- Prunasin <=> Amygdalin. Prunasin + D-Glucose <=> Amygdalin + H2O (R02985, EC 3.2.1.21). Catalysed by beta-glucosidase: Rahaq_0531, Rahaq_1966.
- (S)-3-Hydroxybutanoyl-CoA <=> Crotonoyl-CoA. (S)-3-Hydroxybutanoyl-CoA <=> Crotonoyl-CoA + H2O (R03026, EC 4.2.1.17). Catalysed by 3-hydroxyacyl-CoA dehydrogenase / enoyl-CoA hydratase / 3-hydroxybutyryl-CoA epimerase: Rahaq_1207; 3-hydroxyacyl-CoA dehydrogenase / enoyl-CoA hydratase / 3-hydroxybutyryl-CoA epimerase / enoyl-CoA isomerase: Rahaq_4149.
- (S)-2-Methylbutanoyl-CoA <=> 2-Methylbut-2-enoyl-CoA. (S)-2-Methylbutanoyl-CoA + Acceptor <=> 2-Methylbut-2-enoyl-CoA + Reduced acceptor (R03172, EC 1.3.8.7). Catalysed by acyl-CoA dehydrogenase: Rahaq_4688, Rahaq_4692.
- (S,S)-Butane-2,3-diol <=> (S)-Acetoin. (S,S)-Butane-2,3-diol + NAD+ <=> (S)-Acetoin + NADH + H+ (R03707, EC 1.1.1.76). Catalysed by meso-butanediol dehydrogenase / (S,S)-butanediol dehydrogenase / diacetyl reductase: Rahaq_4555.
- 5-Phosphoribosylamine <=> 5'-Phosphoribosylglycinamide. ATP + 5-Phosphoribosylamine + Glycine <=> ADP + Orthophosphate + 5'-Phosphoribosylglycinamide (R04144, EC 6.3.4.13). Catalysed by phosphoribosylamine---glycine ligase: Rahaq_4118.
- 5'-Phosphoribosylglycinamide <=> 5'-Phosphoribosyl-N-formylglycinamide. 10-Formyltetrahydrofolate + 5'-Phosphoribosylglycinamide <=> Tetrahydrofolate + 5'-Phosphoribosyl-N-formylglycinamide (R04325, EC 2.1.2.2). Catalysed by phosphoribosylglycinamide formyltransferase 1: Rahaq_3274.
- 5'-Phosphoribosyl-N-formylglycinamide <=> 2-(Formamido)-N1-(5'-phosphoribosyl)acetamidine. ATP + 5'-Phosphoribosyl-N-formylglycinamide + L-Glutamine + H2O <=> ADP + Orthophosphate + 2-(Formamido)-N1-(5'-phosphoribosyl)acetamidine + L-Glutamate (R04463, EC 6.3.5.3). Catalysed by phosphoribosylformylglycinamidine synthase: Rahaq_3422.
- 2-(Formamido)-N1-(5'-phosphoribosyl)acetamidine <=> Aminoimidazole ribotide. ATP + 2-(Formamido)-N1-(5'-phosphoribosyl)acetamidine <=> ADP + Orthophosphate + Aminoimidazole ribotide (R04208, EC 6.3.3.1). Catalysed by phosphoribosylformylglycinamidine cyclo-ligase: Rahaq_3273.
- Aminoimidazole ribotide <=> 5-Carboxyamino-1-(5-phospho-D-ribosyl)imidazole. ATP + Aminoimidazole ribotide + HCO3- <=> ADP + Orthophosphate + 5-Carboxyamino-1-(5-phospho-D-ribosyl)imidazole (R07404, EC 6.3.4.18). Catalysed by 5-(carboxyamino)imidazole ribonucleotide synthase: Rahaq_3291.
- 5-Carboxyamino-1-(5-phospho-D-ribosyl)imidazole <=> 1-(5-Phospho-D-ribosyl)-5-amino-4-imidazolecarboxylate (R07405, EC 5.4.99.18). Catalysed by 5-(carboxyamino)imidazole ribonucleotide mutase: Rahaq_3290.
- 1-(5-Phospho-D-ribosyl)-5-amino-4-imidazolecarboxylate <=> 1-(5'-Phosphoribosyl)-5-amino-4-(N-succinocarboxamide)-imidazole. ATP + 1-(5-Phospho-D-ribosyl)-5-amino-4-imidazolecarboxylate + L-Aspartate <=> ADP + Orthophosphate + 1-(5'-Phosphoribosyl)-5-amino-4-(N-succinocarboxamide)-imidazole (R04591, EC 6.3.2.6). Catalysed by phosphoribosylaminoimidazole-succinocarboxamide synthase: Rahaq_3262.
- 1-(5'-Phosphoribosyl)-5-amino-4-(N-succinocarboxamide)-imidazole <=> 1-(5'-Phosphoribosyl)-5-amino-4-imidazolecarboxamide. 1-(5'-Phosphoribosyl)-5-amino-4-(N-succinocarboxamide)-imidazole <=> Fumarate + 1-(5'-Phosphoribosyl)-5-amino-4-imidazolecarboxamide (R04559, EC 4.3.2.2). Catalysed by adenylosuccinate lyase: Rahaq_2924.
- 1-(5'-Phosphoribosyl)-5-amino-4-imidazolecarboxamide <=> 1-(5'-Phosphoribosyl)-5-formamido-4-imidazolecarboxamide. 10-Formyltetrahydrofolate + 1-(5'-Phosphoribosyl)-5-amino-4-imidazolecarboxamide <=> Tetrahydrofolate + 1-(5'-Phosphoribosyl)-5-formamido-4-imidazolecarboxamide (R04560, EC 2.1.2.3). Catalysed by phosphoribosylaminoimidazolecarboxamide formyltransferase / IMP cyclohydrolase: Rahaq_4117.
- 5'-Phosphoribosylglycinamide <=> 5'-Phosphoribosyl-N-formylglycinamide. Formate + ATP + 5'-Phosphoribosylglycinamide <=> ADP + Orthophosphate + 5'-Phosphoribosyl-N-formylglycinamide (R06974, EC 6.3.1.21). Catalysed by phosphoribosylglycinamide formyltransferase 2: Rahaq_2891.
- (2S,3S)-3-Hydroxy-2-methylbutanoyl-CoA <=> 2-Methylacetoacetyl-CoA. (2S,3S)-3-Hydroxy-2-methylbutanoyl-CoA + NAD+ <=> 2-Methylacetoacetyl-CoA + NADH + H+ (R04203, EC 1.1.1.35). Catalysed by 3-hydroxyacyl-CoA dehydrogenase / enoyl-CoA hydratase / 3-hydroxybutyryl-CoA epimerase: Rahaq_1207; 3-hydroxyacyl-CoA dehydrogenase / enoyl-CoA hydratase / 3-hydroxybutyryl-CoA epimerase / enoyl-CoA isomerase: Rahaq_4149.
- (2S,3S)-3-Hydroxy-2-methylbutanoyl-CoA <=> 2-Methylbut-2-enoyl-CoA. (2S,3S)-3-Hydroxy-2-methylbutanoyl-CoA <=> 2-Methylbut-2-enoyl-CoA + H2O (R04204, EC 4.2.1.17). Catalysed by 3-hydroxyacyl-CoA dehydrogenase / enoyl-CoA hydratase / 3-hydroxybutyryl-CoA epimerase: Rahaq_1207; 3-hydroxyacyl-CoA dehydrogenase / enoyl-CoA hydratase / 3-hydroxybutyryl-CoA epimerase / enoyl-CoA isomerase: Rahaq_4149.
- 2-Octaprenyl-6-methoxy-1,4-benzoquinone <=> 2-Octaprenyl-3-methyl-6-methoxy-1,4-benzoquinone. 2-Octaprenyl-6-methoxy-1,4-benzoquinone + S-Adenosyl-L-methionine <=> 2-Octaprenyl-3-methyl-6-methoxy-1,4-benzoquinone + S-Adenosyl-L-homocysteine (R04990). Catalysed by demethylmenaquinone methyltransferase / 2-methoxy-6-polyprenyl-1,4-benzoquinol methylase: Rahaq_4161.
- 2-Octaprenyl-3-methyl-5-hydroxy-6-methoxy-1,4-benzoquinone <=> Ubiquinone-8. 2-Octaprenyl-3-methyl-5-hydroxy-6-methoxy-1,4-benzoquinone + S-Adenosyl-L-methionine <=> Ubiquinone-8 + S-Adenosyl-L-homocysteine (R05614, EC 2.1.1.64). Catalysed by 2-polyprenyl-6-hydroxyphenyl methylase / 3-demethylubiquinone-9 3-methyltransferase: Rahaq_1290.
- meso-2,3-Butanediol <=> (R)-Acetoin. meso-2,3-Butanediol + NAD+ <=> (R)-Acetoin + NADH + H+ (R10505, EC 1.1.1.-). Catalysed by meso-butanediol dehydrogenase / (S,S)-butanediol dehydrogenase / diacetyl reductase: Rahaq_4555.
- Links Sinigrin and Sinigrin-6-phosphate. Sinigrin + Protein N(pi)-phospho-L-histidine <=> Sinigrin-6-phosphate + Protein histidine (R13791, EC 2.7.1.-). Catalysed by beta-glucoside PTS system EIICBA component: Rahaq_1724, Rahaq_3881, Rahaq_4723.
- UDP-glucose <=> D-Glucose 1-phosphate. UTP + D-Glucose 1-phosphate <=> Diphosphate + UDP-glucose (R00289, EC 2.7.7.9). Catalysed by UTP--glucose-1-phosphate uridylyltransferase: Rahaq_1748.
- D-Fructose <=> D-Fructose 6-phosphate. ATP + D-Fructose <=> ADP + D-Fructose 6-phosphate (R00760, EC 2.7.1.4). Catalysed by fructokinase: Rahaq_3400, Rahaq_4819.
- Sucrose <=> D-Fructose. Sucrose + H2O <=> D-Fructose + D-Glucose (R00801, EC 3.2.1.20, 3.2.1.26). Catalysed by alpha-glucosidase: Rahaq_1054, Rahaq_2679; beta-fructofuranosidase: Rahaq_1615, Rahaq_4816.
- UDP-glucose <=> alpha,alpha'-Trehalose 6-phosphate. UDP-glucose + alpha-D-Glucose 6-phosphate <=> UDP + alpha,alpha'-Trehalose 6-phosphate (R02737, EC 2.4.1.15). Catalysed by trehalose 6-phosphate synthase: Rahaq_4453.
- alpha,alpha'-Trehalose 6-phosphate <=> alpha,alpha-Trehalose. alpha,alpha'-Trehalose 6-phosphate + H2O <=> alpha,alpha-Trehalose + Orthophosphate (R02778, EC 3.1.3.12). Catalysed by trehalose 6-phosphate phosphatase: Rahaq_4454.
- Enzyme N6-(dihydrolipoyl)lysine + NAD+ <=> Enzyme N6-(lipoyl)lysine + NADH + H+ (R07618, EC 1.8.1.4). Catalysed by dihydrolipoyl dehydrogenase: Rahaq_3703.
- Sinigrin-6-phosphate + H2O <=> Allyl isothiocyanate + Sulfate + D-Glucose 6-phosphate (R13792, EC 3.2.1.86). Catalysed by 6-phospho-beta-glucosidase: Rahaq_0193, Rahaq_0821, Rahaq_1725, Rahaq_2398, Rahaq_3882, Rahaq_4887.

Other genes on the map
- Rahaq_0213: Thiosulfate sulfurtransferase [K02439; EC 2.8.1.1]
- Rahaq_2958: fatty acid/phospholipid synthesis protein PlsX [K03621; EC 2.3.1.274]
- Rahaq_0921: N-carbamoylputrescine amidase [K12251; EC 3.5.1.53]
- Rahaq_0499: Sterol-binding domain protein [K24843]

The pathway described above: Biosynthesis of secondary metabolites - Rahnella aceris Y9602
KEGG pathway rah01110

Modules complete in this genome
- Valine/isoleucine biosynthesis, pyruvate => valine / 2-oxobutanoate => isoleucine (M00019)
- Cysteine biosynthesis, serine => cysteine (M00021)
- Shikimate pathway, phosphoenolpyruvate + erythrose-4P => chorismate (M00022)
- Tryptophan biosynthesis, chorismate => tryptophan (M00023)
- Phenylalanine biosynthesis, chorismate => phenylpyruvate => phenylalanine (M00024)
- Riboflavin biosynthesis, plants and bacteria, GTP => riboflavin/FMN/FAD (M00125)
- C10-C20 isoprenoid biosynthesis, bacteria (M00364)
- Histidine biosynthesis, PRPP => histidine (M00026)
- Glyoxylate cycle (M00012)
- Menaquinone biosynthesis, chorismate (+ polyprenyl-PP) => menaquinol (M00116)
- Ubiquinone biosynthesis, prokaryotes, chorismate (+ polyprenyl-PP) => ubiquinol (M00117)
- Pantothenate biosynthesis, valine/L-aspartate => pantothenate (M00119)
- Threonine biosynthesis, aspartate => homoserine => threonine (M00018)
- Heme biosynthesis, plants and bacteria, glutamate => heme (M00121)
- C5 isoprenoid biosynthesis, non-mevalonate pathway (M00096)
- Trehalose biosynthesis, D-glucose-1P => trehalose (M00565)
- Leucine biosynthesis, 2-oxoisovalerate => 2-oxoisocaproate (M00432)
- Siroheme biosynthesis, glutamyl-tRNA => siroheme (M00846)
- Ubiquinone biosynthesis, O2-independent, prokaryotes, chorismate (+ polyprenyl-PP) => ubiquinol (M00989)

Related pathways
- Glycolysis / Gluconeogenesis; Citrate cycle (TCA cycle); Pentose phosphate pathway; Ascorbate and aldarate metabolism; Mycolic acid biosynthesis; Ubiquinone and other terpenoid-quinone biosynthesis; Arginine biosynthesis; Purine metabolism; Alanine, aspartate and glutamate metabolism; Glycine, serine and threonine metabolism; Monobactam biosynthesis; Cysteine and methionine metabolism; Valine, leucine and isoleucine degradation; Valine, leucine and isoleucine biosynthesis; Lysine biosynthesis; Carbapenem biosynthesis; Histidine metabolism; Tryptophan metabolism; Phenylalanine, tyrosine and tryptophan biosynthesis; Novobiocin biosynthesis; Phosphonate and phosphinate metabolism; Cyanoamino acid metabolism; Starch and sucrose metabolism; Streptomycin biosynthesis; Polyketide sugar unit biosynthesis; Acarbose and validamycin biosynthesis; Glycerophospholipid metabolism; alpha-Linolenic acid metabolism; Glyoxylate and dicarboxylate metabolism; Butanoate metabolism; Riboflavin metabolism; Pantothenate and CoA biosynthesis; Porphyrin metabolism; Terpenoid backbone biosynthesis; Biosynthesis of various plant secondary metabolites; Biosynthesis of siderophore group nonribosomal peptides
